Terpenoid backbone biosynthesis in an organism or community that the file does not name
Subsystem of SRR9275399.asm1 (Gibbons-Lab/2021_microbiome_course_data), a genome-scale metabolic model of an organism or community that the file does not name. It holds 4 reactions and 3 genes.
The model file names no subsystems; reactions are grouped by the subsystem or pathway that their identifiers have in BiGG, VMH, KEGG or MetaCyc, so a group may be only a fragment of its pathway.

1. Geranylgeranyltranstransferase (GGTT), EC 2.5.1.81
   Geranylgeranyl diphosphate + Isopentenyl diphosphate -> All trans Pentaprenyl diphosphate + Diphosphate  (cytosol)
   Genes: k79_114_44 or k79_91_179

2. Trans pentaprenyltranstransferase (PPTT), EC 2.5.1.-
   Isopentenyl diphosphate + All trans Pentaprenyl diphosphate -> All trans Hexaprenyl diphosphate + Diphosphate  (cytosol)
   Genes: k79_114_44

3. MECDPDH4E
   2-C-methyl-D-erythritol 2,4-cyclodiphosphate + Reduced ferredoxin + H+ <-> Oxidized ferredoxin + 1-hydroxy-2-methyl-2-(E)-butenyl 4-diphosphate + H2O  (cytosol)
   Genes: k79_266_23

4. 2C-methyl-D-erythritol 2,4 cyclodiphosphate dehydratase (MECDPDH_syn)
   2-C-methyl-D-erythritol 2,4-cyclodiphosphate + NADPH -> 1-hydroxy-2-methyl-2-(E)-butenyl 4-diphosphate + H2O + NADP+  (cytosol)
   Genes: k79_266_23

Genes: k79_114_44, k79_91_179, k79_266_23